Cardiolipin Biosynthesis CL(20:3(11Z,14Z,17Z)/16:1(9Z)/18:2(9Z,12Z)/18:2(9Z,12Z)) (SMP0236266)

Organism: Homo sapiens
Category: Metabolite Pathway / Metabolic

Reactions among these elements
1. Dihydroxyacetone phosphate + NADH => Glycerol 3-phosphate + NAD; catalyst: Glycerol-3-phosphate dehydrogenase [NAD(+)], cytoplasmic (GPD1)

Proteins
Glycerol-3-phosphate dehydrogenase [NAD(+)], cytoplasmic (GPD1, P21695); 1-Acyl-sn-glycerol-3-phosphate acyltransferase epsilon (AGPAT5, Q9NUQ2); Phosphatidate cytidylyltransferase 2 (CDS2, O95674); CDP-diacylglycerol--glycerol-3-phosphate 3-phosphatidyltransferase, mitochondrial (PGS1, Q32NB8); Phosphatidylglycerophosphatase and protein-tyrosine phosphatase 1 (PTPMT1, Q8WUK0); Cardiolipin synthase (CRLS1, Q9UJA2); Glycerol-3-phosphate acyltransferase

Genes in the diagram
GPAM

Metabolites
CDP-DG(18:2(9Z,12Z)/18:2(9Z,12Z)); Coenzyme A; Cytidine monophosphate; Cytidine triphosphate; Dihydroxyacetone phosphate; Eicosatrienoyl-CoA; Glycerol 3-phosphate; Hydrogen Ion; NAD; NADH; Palmitoleyl-CoA; PG(16:0/16:0); Phosphate; Pyrophosphate; Water

Summary
Cardiolipin (CL) is an important component of the inner mitochondrial membrane where it constitutes about 20% of the total lipid composition. It is essential for the optimal function of numerous enzymes that are involved in mitochondrial energy metabolism (Wikipedia). Cardiolipin biosynthesis occurs mainly in the mitochondria, but there also exists an alternative synthesis route for CDP-diacylglycerol that takes place in the endoplasmic reticulum. This second route may supplement this pathway. All membrane-localized enzymes are coloured dark green in the image. First, dihydroxyacetone phosphate (or glycerone phosphate) from glycolysis is used by the cytosolic enzyme glycerol-3-phosphate dehydrogenase [NAD(+)] to synthesize sn-glycerol 3-phosphate. Second, the mitochondrial outer membrane enzyme glycerol-3-phosphate acyltransferase esterifies an acyl-group to the sn-1 position of sn-glycerol 3-phosphate to form 1-acyl-sn-glycerol 3-phosphate (lysophosphatidic acid or LPA). Third, the enzyme 1-acyl-sn-glycerol-3-phosphate acyltransferase converts LPA into phosphatidic acid (PA or 1,2-diacyl-sn-glycerol 3-phosphate) by esterifying an acyl-group to the sn-2 position of the glycerol backbone. PA is then transferred to the inner mitochondrial membrane to continue cardiolipin synthesis. Fourth, magnesium-dependent phosphatidate cytidylyltransferase catalyzes the conversion of PA into CDP-diacylglycerol. Fifth, CDP-diacylglycerol--glycerol-3-phosphate 3-phosphatidyltransferase synthesizes phosphatidylglycerophosphate (PGP). Sixth, phosphatidylglycerophosphatase and protein-tyrosine phosphatase dephosphorylates PGP to form phosphatidylglycerol (PG). Last, cardiolipin synthase catalyzes the synthesis of cardiolipin by transferring a phosphatidyl group from a second CDP-diacylglycerol to PG. It requires a divalent metal cation cofactor.

References
PMID 16678169, PMID 21173190, PMID 22409430, PMID 18238778, PMID 16460752, PMID 24549054, PMID 7772607, PMID 14702039, PMID 17974005